One subsystem of . (ModelSEED/MicrobiomeNotebooks), a genome-scale metabolic model of Odoribacter splanchnicus DSM 20712: 10 reactions and 6 genes.
The model file names no subsystems; reactions are grouped by the subsystem or pathway that their identifiers have in BiGG, VMH, KEGG or MetaCyc, so a group may be only a fragment of its pathway.

1. S-(hydroxymethyl)glutathione synthase, EC 4.4.1.22
   GSH + Formaldehyde ⇌ S-(Hydroxymethyl)glutathione  (cytosol)

2. 7-mercaptoheptanoylthreonine synthase
   ATP + L-Threonine + 7-mercaptoheptanoic acid → ADP + Phosphate + H+ + 7-mercaptoheptanoylthreonine  (cytosol)

3. coenzyme b synthatse, EC 2.7.1.-
   7-mercaptoheptanoylthreonine + ATP → ADP + HTP  (cytosol)

4. (2S)-lactyl-2-diphospho-5'-guanosine:7,8-didemethyl-8-hydroxy-5-deazariboflavin lactylphosphotransferase, EC 2.7.8.28
   7,8-didemethyl-8-hydroxy-5-deazariboflavin + lactyl-(2)-diphospho-(5')-guanosine → H+ + GMP + 10-[(2S,3S,4R)-5-{[(1S)-1-carboxylatoethyl phosphonato]oxy}-2,3,4-trihydroxypentyl]-8-hydroxy- 2,4-dioxo-2H,3H,4H,10H-pyrimido[4,5-b]quinolin-3-ide  (cytosol)

5. L-glutamate:coenzyme F420-0 ligase (GDP-forming), EC 6.3.2.31
   10-[(2S,3S,4R)-5-{[(1S)-1-carboxylatoethyl phosphonato]oxy}-2,3,4-trihydroxypentyl]-8-hydroxy- 2,4-dioxo-2H,3H,4H,10H-pyrimido[4,5-b]quinolin-3-ide + L-Glutamate + GTP → Coenzyme F420-1 + Phosphate + GDP + H+  (cytosol)

6. L-glutamate:coenzyme F420-1 ligase (GDP-forming), EC 6.3.2.34
   L-Glutamate + GTP + Coenzyme F420-1 → Phosphate + GDP + H+ + Coenzyme F420  (cytosol)

7. L-glutamate:coenzyme gamma-F420-2 (ADP-forming), EC 6.3.2.32
   Coenzyme F420 + ATP + L-Glutamate → ADP + Phosphate + H+ + 5-O-({[(2S)-1-{[(1S)-1-carboxylato-4-{[(1S)-1-carboxylato-4-{[(1S)-1,3-dicarboxylatopropyl]amino}-4-oxobutyl]amino}-4-oxobutyl]amino}-1-oxopropan-2-yl]oxy}phosphinato)-1-deoxy-1-(8-hydroxy-2,4-dioxo-2H-pyrimido[4,5-b]quinolin-3-id-10(4H)-yl)-D-ribitol  (cytosol)

8. ATP:D-fructose-6-phosphate 1-phosphotransferase, EC 2.7.1.11
   ATP + D-fructose-6-phosphate → ADP + H+ + D-fructose-1,6-bisphosphate  (cytosol)
   Genes: GBBCGM_01810 or GBBCGM_03315 or GBBCGM_16610

9. D-Fructose-1,6-bisphosphate 1-phosphohydrolase, EC 3.1.3.11
   H2O + D-fructose-1,6-bisphosphate → Phosphate + D-fructose-6-phosphate  (cytosol)
   Genes: GBBCGM_12700

10. D-fructose-1,6-bisphosphate D-glyceraldehyde-3-phosphate-lyase (glycerone-phosphate-forming), EC 4.1.2.13
   D-fructose-1,6-bisphosphate ⇌ Glycerone-phosphate + Glyceraldehyde3-phosphate  (cytosol)
   Genes: GBBCGM_14720 or GBBCGM_03540

Subsystem: Methane metabolism